Cardiolipin Biosynthesis CL(22:5(7Z,10Z,13Z,16Z,19Z)/20:4(5Z,8Z,11Z,14Z)/22:6(4Z,7Z,10Z,13Z,16Z,19Z)/22:5(4Z,7Z,10Z,13Z,16Z)) (SMP0080314, PW081330)

Organism: Bos taurus
Category: Metabolic

Summary:
Cardiolipin (CL) is an important component of the inner mitochondrial membrane where it constitutes about 20% of the total lipid composition. It is essential for the optimal function of numerous enzymes that are involved in mitochondrial energy metabolism. (Wikipedia) Cardiolipin biosynthesis occurs mainly in the mitochondria, but there also exists an alternative synthesis route for CDP-diacylglycerol that takes place in the endoplasmic reticulum. This second route may supplement this pathway. All membrane-localized enzymes are coloured dark green in the image. First, dihydroxyacetone phosphate (or glycerone phosphate) from glycolysis is used by the cytosolic enzyme glycerol-3-phosphate dehydrogenase [NAD(+)] to synthesize sn-glycerol 3-phosphate. Second, the mitochondrial outer membrane enzyme glycerol-3-phosphate acyltransferase esterifies an acyl-group to the sn-1 position of sn-glycerol 3-phosphate to form 1-acyl-sn-glycerol 3-phosphate (lysophosphatidic acid or LPA). Third, the enzyme 1-acyl-sn-glycerol-3-phosphate acyltransferase converts LPA into phosphatidic acid (PA or 1,2-diacyl-sn-glycerol 3-phosphate) by esterifying an acyl-group to the sn-2 position of the glycerol backbone. PA is then transferred to the inner mitochondrial membrane to continue cardiolipin synthesis. Fourth, magnesium-dependent phosphatidate cytidylyltransferase catalyzes the conversion of PA into CDP-diacylglycerol. Fifth, CDP-diacylglycerol--glycerol-3-phosphate 3-phosphatidyltransferase synthesizes phosphatidylglycerophosphate (PGP). Sixth, phosphatidylglycerophosphatase and protein-tyrosine phosphatase dephosphorylates PGP to form phosphatidylglycerol (PG). Last, cardiolipin synthase catalyzes the synthesis of cardiolipin by transferring a phosphatidyl group from a second CDP-diacylglycerol to PG. It requires a divalent metal cation cofactor.

Reactions and transport:
1. NADH + Dihydroxyacetone phosphate + Hydrogen Ion => NAD + Glycerol 3-phosphate; catalyst: Glycerol-3-phosphate dehydrogenase [NAD(+)], cytoplasmic (GPD1)
2. Clupanodonoyl-CoA + Glycerol 3-phosphate => Coenzyme A + LPA(22:5(7Z,10Z,13Z,16Z,19Z)/0:0); catalyst: Dihydroxyacetone phosphate acyltransferase (GNPAT)
3. Arachidonyl-CoA + LPA(22:5(7Z,10Z,13Z,16Z,19Z)/0:0) => Coenzyme A + PA(22:5(7Z,10Z,13Z,16Z,19Z)/20:4(5Z,8Z,11Z,14Z)); catalyst: 1-acyl-sn-glycerol-3-phosphate acyltransferase delta (AGPAT4)
4. Transport: PA(22:5(7Z,10Z,13Z,16Z,19Z)/20:4(5Z,8Z,11Z,14Z)) [Mitochondrial Outer Membrane] => PA(22:5(7Z,10Z,13Z,16Z,19Z)/20:4(5Z,8Z,11Z,14Z)) [Mitochondrial Inner Membrane]
5. Cytidine triphosphate + PA(22:5(7Z,10Z,13Z,16Z,19Z)/20:4(5Z,8Z,11Z,14Z)) => CDP-DG(22:5(7Z,10Z,13Z,16Z,19Z)/20:4(5Z,8Z,11Z,14Z)) + Pyrophosphate; catalyst: Phosphatidate cytidylyltransferase 2 (CDS2); EC 2.7.7.41
6. CDP-DG(22:5(7Z,10Z,13Z,16Z,19Z)/20:4(5Z,8Z,11Z,14Z)) + Glycerol 3-phosphate => Cytidine monophosphate + PGP(22:5(7Z,10Z,13Z,16Z,19Z)/20:4(5Z,8Z,11Z,14Z)); catalyst: CDP-diacylglycerol--glycerol-3-phosphate 3-phosphatidyltransferase, mitochondrial (PGS1); EC 2.7.8.5
7. Water + PGP(22:5(7Z,10Z,13Z,16Z,19Z)/20:4(5Z,8Z,11Z,14Z)) => PG(22:5(7Z,10Z,13Z,16Z,19Z)/20:4(5Z,8Z,11Z,14Z)) + Phosphate; catalyst: Protein tyrosine phosphatase, mitochondrial 1 (PTPMT1)
8. PG(22:5(7Z,10Z,13Z,16Z,19Z)/20:4(5Z,8Z,11Z,14Z)) + CDP-DG(22:6(4Z,7Z,10Z,13Z,16Z,19Z)/22:5(4Z,7Z,10Z,13Z,16Z)) => Cytidine monophosphate + CL(22:5(7Z,10Z,13Z,16Z,19Z)/20:4(5Z,8Z,11Z,14Z)/22:6(4Z,7Z,10Z,13Z,16Z,19Z)/22:5(4Z,7Z,10Z,13Z,16Z)); catalyst: CRLS1 protein (CRLS1)

Linked pathways:
Glycolysis via Dihydroxyacetone phosphate

Proteins:
Glycerol-3-phosphate dehydrogenase [NAD(+)], cytoplasmic (GPD1, Q5EA88); Phosphatidate cytidylyltransferase 2 (CDS2, A0JNC1); Dihydroxyacetone phosphate acyltransferase (GNPAT, A4IF87); CDP-diacylglycerol--glycerol-3-phosphate 3-phosphatidyltransferase, mitochondrial (PGS1, Q2KJ28); CRLS1 protein (CRLS1, A5PJS7); Protein tyrosine phosphatase, mitochondrial 1 (PTPMT1, Q2NKZ7); 1-acyl-sn-glycerol-3-phosphate acyltransferase delta (AGPAT4, Q5E9R2)

Metabolites:
Arachidonyl-CoA; CDP-DG(22:5(7Z,10Z,13Z,16Z,19Z)/20:4(5Z,8Z,11Z,14Z)); CDP-DG(22:6(4Z,7Z,10Z,13Z,16Z,19Z)/22:5(4Z,7Z,10Z,13Z,16Z)); CL(22:5(7Z,10Z,13Z,16Z,19Z)/20:4(5Z,8Z,11Z,14Z)/22:6(4Z,7Z,10Z,13Z,16Z,19Z)/22:5(4Z,7Z,10Z,13Z,16Z)); Clupanodonoyl-CoA; Coenzyme A; Cytidine monophosphate; Cytidine triphosphate; Dihydroxyacetone phosphate; Glycerol 3-phosphate; Hydrogen Ion; LPA(22:5(7Z,10Z,13Z,16Z,19Z)/0:0); NAD; NADH; PA(22:5(7Z,10Z,13Z,16Z,19Z)/20:4(5Z,8Z,11Z,14Z)); PG(22:5(7Z,10Z,13Z,16Z,19Z)/20:4(5Z,8Z,11Z,14Z)); PGP(22:5(7Z,10Z,13Z,16Z,19Z)/20:4(5Z,8Z,11Z,14Z)); Phosphate; Pyrophosphate; Water